Pathway: Microbial metabolism in diverse environments - Neobacillus mesonae (part 2 of 2)
KEGG pathway nmk01120
Organism: Neobacillus mesonae (Prokaryotes > Bacteria > Bacilli > Neobacillus)
Derived from the reference map by orthology, which does not show that the pathway is active here.

## Further reactions
- Oxaloacetate <=> Phosphoenolpyruvate. ATP + Oxaloacetate <=> ADP + Phosphoenolpyruvate + CO2 (R00341, EC 4.1.1.49). Catalysed by phosphoenolpyruvate carboxykinase (ATP): pckA (CHR53_21705).
- Anthranilate <=> Catechol. Anthranilate + Oxygen + NADH + H+ <=> Catechol + Ammonia + CO2 + NAD+ (R00823, EC 1.14.12.1). Catalysed by anthranilate 1,2-dioxygenase ferredoxin component: CHR53_10055.
- Anthranilate <=> Catechol. Anthranilate + Oxygen + NADPH + H+ <=> Catechol + Ammonia + CO2 + NADP+ (R00825, EC 1.14.12.1). Catalysed by anthranilate 1,2-dioxygenase ferredoxin component: CHR53_10055.
- Acetaldehyde <=> Acetate. Acetaldehyde + NAD+ + H2O <=> Acetate + NADH + H+ (R00710, EC 1.2.1.3). Catalysed by aldehyde dehydrogenase (NAD+): CHR53_13120, CHR53_13760, CHR53_16380, CHR53_20300.
- Acetate <=> Acetyl-CoA. ATP + Acetate + CoA <=> ADP + Acetyl-CoA + Orthophosphate (R00229, EC 6.2.1.13). Catalysed by acetate---CoA ligase (ADP-forming): CHR53_16050.
- Glycolaldehyde <=> Glycolate. Glycolaldehyde + NAD+ + H2O <=> Glycolate + NADH + H+ (R01333, EC 1.2.1.21). Catalysed by lactaldehyde dehydrogenase / glycolaldehyde dehydrogenase: CHR53_13070.
- Glycolate <=> Glyoxylate. Glycolate + NADP+ <=> Glyoxylate + NADPH + H+ (R00465, EC 1.1.1.79). Catalysed by glyoxylate/hydroxypyruvate/2-ketogluconate reductase: CHR53_13535.
- Glycolate <=> Glyoxylate. Glycolate + Oxygen <=> Glyoxylate + Hydrogen peroxide (R00475, EC 1.1.3.15). Catalysed by glycolate dehydrogenase FAD-linked subunit: CHR53_14190, CHR53_15375, CHR53_17315, glcD (CHR53_23955); glycolate dehydrogenase FAD-binding subunit: CHR53_17325; glycolate dehydrogenase iron-sulfur subunit: CHR53_14185, CHR53_15370, CHR53_17320, CHR53_23960.
- Glycolate <=> Glyoxylate. Glycolate + Acceptor <=> Glyoxylate + Reduced acceptor (R00476, EC 1.1.99.14). Catalysed by glycolate dehydrogenase FAD-linked subunit: CHR53_14190, CHR53_15375, CHR53_17315, glcD; glycolate dehydrogenase FAD-binding subunit: CHR53_17325; glycolate dehydrogenase iron-sulfur subunit: CHR53_14185, CHR53_15370, CHR53_17320, CHR53_23960.
- Glycolate <=> Glyoxylate. Glycolate + NAD+ <=> Glyoxylate + NADH + H+ (R00717, EC 1.1.1.26). Catalysed by glyoxylate reductase: CHR53_22640.
- Succinate <=> Succinyl-CoA. Succinyl-CoA + Acetate <=> Acetyl-CoA + Succinate (R10343, EC 2.8.3.18). Catalysed by succinyl-CoA:acetate CoA-transferase: CHR53_03170.
- (S)-Malate <=> Glyoxylate. (S)-Malate + CoA <=> Acetyl-CoA + H2O + Glyoxylate (R00472, EC 2.3.3.9). Catalysed by malate synthase: CHR53_02535.
- Pyruvate <=> Phosphoenolpyruvate. ATP + Pyruvate <=> ADP + Phosphoenolpyruvate (R00200, EC 2.7.1.40). Catalysed by pyruvate kinase: pyk (CHR53_21245).
- Phosphonoacetaldehyde <=> Acetaldehyde. Phosphonoacetaldehyde + H2O <=> Acetaldehyde + Orthophosphate (R00747, EC 3.11.1.1). Catalysed by phosphonoacetaldehyde hydrolase: CHR53_02225, CHR53_16885.
- Pyruvate <=> Acetyl-CoA. Pyruvate + CoA + NAD+ <=> Acetyl-CoA + CO2 + NADH + H+ (R00209, EC 1.2.1.104). Catalysed by pyruvate dehydrogenase E1 component subunit alpha: pdhA (CHR53_08890); pyruvate dehydrogenase E1 component subunit beta: CHR53_08895; dihydrolipoyl dehydrogenase: lpdA (CHR53_08905), lpdA (CHR53_13925), lpdA (CHR53_16485), lpdA (CHR53_19420); pyruvate dehydrogenase E2 component (dihydrolipoyllysine-residue acetyltransferase): CHR53_08900, CHR53_13930.
- Succinate semialdehyde <=> Succinate. Succinate semialdehyde + NAD+ + H2O <=> Succinate + NADH + H+ (R00713, EC 1.2.1.16). Catalysed by succinate-semialdehyde dehydrogenase / glutarate-semialdehyde dehydrogenase: gabD.
- Succinate semialdehyde <=> Succinate. Succinate semialdehyde + NADP+ + H2O <=> Succinate + NADPH + H+ (R00714, EC 1.2.1.16, 1.2.1.79). Catalysed by succinate-semialdehyde dehydrogenase / glutarate-semialdehyde dehydrogenase: gabD.
- (S)-3-Hydroxybutanoyl-CoA <=> Acetoacetyl-CoA. (S)-3-Hydroxybutanoyl-CoA + NADP+ <=> Acetoacetyl-CoA + NADPH + H+ (R01976, EC 1.1.1.157). Catalysed by 3-hydroxybutyryl-CoA dehydrogenase: CHR53_20295, CHR53_26340, CHR53_27220.
- L-Glutamate <=> L-Glutamine. 2 L-Glutamate + NADP+ <=> L-Glutamine + 2-Oxoglutarate + NADPH + H+ (R00114, EC 1.4.1.13). Catalysed by glutamate synthase (NADPH) large chain: CHR53_13910.
- L-Glutamate <=> 2-Oxoglutarate. L-Glutamate + NAD+ + H2O <=> 2-Oxoglutarate + Ammonia + NADH + H+ (R00243, EC 1.4.1.2, 1.4.1.3). Catalysed by glutamate dehydrogenase: CHR53_01280, CHR53_18990, CHR53_22155; glutamate dehydrogenase (NAD(P)+): CHR53_02155.
- 2-Oxoglutarate <=> Succinyl-CoA. 2-Oxoglutarate + CoA + NAD+ <=> Succinyl-CoA + CO2 + NADH + H+ (R08549, EC 1.2.1.105). Catalysed by 2-oxoglutarate dehydrogenase E1 component: CHR53_18005; dihydrolipoyl dehydrogenase: lpdA; 2-oxoglutarate dehydrogenase E2 component (dihydrolipoamide succinyltransferase): CHR53_18000.
- 4-Aminobutanoate <=> Succinate semialdehyde. 4-Aminobutanoate + 2-Oxoglutarate <=> Succinate semialdehyde + L-Glutamate (R01648, EC 2.6.1.19). Catalysed by 4-aminobutyrate aminotransferase / (S)-3-amino-2-methylpropionate transaminase / 5-aminovalerate transaminase: CHR53_04680, gabT, CHR53_15390, CHR53_22125.
- L-Glutamyl-tRNA(Glu) <=> (S)-4-Amino-5-oxopentanoate. L-Glutamyl-tRNA(Glu) + NADPH + H+ <=> (S)-4-Amino-5-oxopentanoate + tRNA(Glu) + NADP+ (R04109, EC 1.2.1.70). Catalysed by glutamyl-tRNA reductase: CHR53_20890.
- (S)-4-Amino-5-oxopentanoate <=> 5-Aminolevulinate. 5-Aminolevulinate <=> (S)-4-Amino-5-oxopentanoate (R02272, EC 5.4.3.8). Catalysed by glutamate-1-semialdehyde 2,1-aminomutase: CHR53_06700, hemL (CHR53_20865).
- 5-Aminolevulinate <=> Porphobilinogen. 2 5-Aminolevulinate <=> Porphobilinogen + 2 H2O (R00036, EC 4.2.1.24). Catalysed by porphobilinogen synthase: CHR53_20870.
- Porphobilinogen <=> Hydroxymethylbilane. 4 Porphobilinogen + H2O <=> Hydroxymethylbilane + 4 Ammonia (R00084, EC 2.5.1.61). Catalysed by hydroxymethylbilane synthase: CHR53_20880.
- Hydroxymethylbilane <=> Uroporphyrinogen III. Hydroxymethylbilane <=> Uroporphyrinogen III + H2O (R03165, EC 4.2.1.75). Catalysed by uroporphyrinogen-III synthase: CHR53_20875.
- Uroporphyrinogen III <=> Precorrin 2. 2 S-Adenosyl-L-methionine + Uroporphyrinogen III <=> 2 S-Adenosyl-L-homocysteine + Precorrin 2 (R03194, EC 2.1.1.107). Catalysed by uroporphyrin-III C-methyltransferase: cobA (CHR53_11695).
- Isocitrate <=> Glyoxylate. Isocitrate <=> Succinate + Glyoxylate (R00479, EC 4.1.3.1). Catalysed by isocitrate/methylisocitrate lyase: CHR53_02540.
- 3-Phospho-D-glycerate <=> 3-Phosphonooxypyruvate. 3-Phospho-D-glycerate + NAD+ <=> 3-Phosphonooxypyruvate + NADH + H+ (R01513, EC 1.1.1.95). Catalysed by D-3-phosphoglycerate dehydrogenase / 2-oxoglutarate reductase: CHR53_10850, CHR53_12315, CHR53_13330, CHR53_13350, CHR53_22110, CHR53_27670.
- Glycerone phosphate <=> Methylglyoxal. Glycerone phosphate <=> Methylglyoxal + Orthophosphate (R01016, EC 4.2.3.3). Catalysed by methylglyoxal synthase: mgsA (CHR53_18745).
- D-Ribose 5-phosphate <=> 5-Phospho-alpha-D-ribose 1-diphosphate. ATP + D-Ribose 5-phosphate <=> AMP + 5-Phospho-alpha-D-ribose 1-diphosphate (R01049, EC 2.7.6.1). Catalysed by ribose-phosphate pyrophosphokinase: CHR53_00305, CHR53_13835.
- Glutaryl-CoA <=> Glutaconyl-1-CoA. Glutaryl-CoA + Acceptor <=> Glutaconyl-1-CoA + Reduced acceptor (R05579, EC 1.3.99.32). Catalysed by glutaryl-CoA dehydrogenase (non-decarboxylating): CHR53_17165.
- D-Lysine <=> 6-Amino-2-oxohexanoate. D-Lysine + 2-Oxo acid <=> 6-Amino-2-oxohexanoate + D-Amino acid (R02851, EC 2.6.1.21). Catalysed by D-alanine transaminase: dat (CHR53_21560).
- L-Serine <=> O-Acetyl-L-serine. L-Serine + Acetyl-CoA <=> O-Acetyl-L-serine + CoA (R00586, EC 2.3.1.30). Catalysed by serine O-acetyltransferase: cysE (CHR53_00575).
- Hydrogen sulfide + O-Acetyl-L-serine <=> Acetate + L-Cysteine. O-Acetyl-L-serine + Hydrogen sulfide <=> L-Cysteine + Acetate (R00897, EC 2.5.1.47). Catalysed by cysteine synthase: cysK (CHR53_00410), cysK (CHR53_13160).
- L-Serine <=> 5,10-Methylenetetrahydromethanopterin. L-Serine + 5,6,7,8-Tetrahydromethanopterin <=> 5,10-Methylenetetrahydromethanopterin + Glycine + H2O (R09099, EC 2.1.2.1). Catalysed by glycine hydroxymethyltransferase: glyA, CHR53_27085.
- 2-Phospho-D-glycerate <=> 3-Phospho-D-glycerate (R01518, EC 5.4.2.11, 5.4.2.12). Catalysed by 2,3-bisphosphoglycerate-dependent phosphoglycerate mutase: CHR53_01350, CHR53_03175, CHR53_17085; 2,3-bisphosphoglycerate-independent phosphoglycerate mutase: CHR53_23105.
- alpha-D-Glucose 6-phosphate <=> beta-D-Fructose 6-phosphate (R02740, EC 5.3.1.9). Catalysed by glucose-6-phosphate isomerase: CHR53_10830, CHR53_22490.
- 4-Hydroxybenzoate <=> Phenol. 4-Hydroxybenzoate <=> Phenol + CO2 (R01238, EC 4.1.1.61). Catalysed by flavin prenyltransferase: CHR53_12955.
- Formate <=> CO2. Formate + NAD+ <=> H+ + CO2 + NADH (R00519, EC 1.17.1.9). Catalysed by formate dehydrogenase major subunit: CHR53_15870; formate dehydrogenase iron-sulfur subunit: CHR53_27380; formate dehydrogenase subunit gamma: CHR53_27375.
- 2,3-Dihydroxytoluene <=> 2-Hydroxy-6-keto-2,4-heptadienoate. 2,3-Dihydroxytoluene + Oxygen <=> 2-Hydroxy-6-keto-2,4-heptadienoate (R04089, EC 1.13.11.2). Catalysed by catechol 2,3-dioxygenase: CHR53_24010.
- Methylitaconate <=> 2,3-Dimethylmaleate (R03070, EC 5.3.3.6). Catalysed by methylitaconate Delta-isomerase: CHR53_15845.
- Methylamine <=> Formaldehyde. Methylamine + H2O + 2 Amicyanin <=> Formaldehyde + Ammonia + 2 Reduced amicyanin + 2 H+ (R00606, EC 1.4.9.1). Catalysed by quinohemoprotein amine dehydrogenase: peaA (CHR53_12040).
- Formaldehyde <=> Formate. Formaldehyde + NAD+ + H2O <=> Formate + NADH + H+ (R00604, EC 1.2.1.46). Catalysed by glutathione-independent formaldehyde dehydrogenase: fdhA (CHR53_24255).
- S-(Hydroxymethyl)glutathione <=> S-Formylglutathione. S-(Hydroxymethyl)glutathione + NAD+ <=> S-Formylglutathione + NADH + H+ (R06983, EC 1.1.1.284). Catalysed by S-(hydroxymethyl)glutathione dehydrogenase / alcohol dehydrogenase: CHR53_14465.
- Methylamine <=> N-Methyl-L-glutamate. Methylamine + L-Glutamate <=> Ammonia + N-Methyl-L-glutamate (R01586, EC 2.1.1.21). Catalysed by methylamine---glutamate N-methyltransferase subunit C: CHR53_24240, CHR53_24245.
- D-Gluconic acid <=> 6-Phospho-D-gluconate. ATP + D-Gluconic acid <=> ADP + 6-Phospho-D-gluconate (R01737, EC 2.7.1.12). Catalysed by gluconokinase: CHR53_07485.
- D-Gluconic acid <=> 2-Keto-D-gluconic acid. D-Gluconic acid + NADP+ <=> 2-Keto-D-gluconic acid + NADPH + H+ (R01739, EC 1.1.1.215). Catalysed by glyoxylate/hydroxypyruvate/2-ketogluconate reductase: CHR53_13535.
- D-Gluconic acid <=> 2-Keto-D-gluconic acid. D-Gluconic acid + FAD <=> 2-Keto-D-gluconic acid + FADH2 (R01741, EC 1.1.99.3). Catalysed by gluconate 2-dehydrogenase alpha chain: CHR53_27560; gluconate 2-dehydrogenase gamma chain: CHR53_27565.
- 2-Dehydro-3-deoxy-D-gluconate <=> (4S)-4,6-Dihydroxy-2,5-dioxohexanoate. 2-Dehydro-3-deoxy-D-gluconate + NAD+ <=> (4S)-4,6-Dihydroxy-2,5-dioxohexanoate + NADH + H+ (R01542, EC 1.1.1.127). Catalysed by 2-dehydro-3-deoxy-D-gluconate 5-dehydrogenase: CHR53_13920, CHR53_13965.
- L-Aspartate 4-semialdehyde <=> (2S,4S)-4-Hydroxy-2,3,4,5-tetrahydrodipicolinate. L-Aspartate 4-semialdehyde + Pyruvate <=> (2S,4S)-4-Hydroxy-2,3,4,5-tetrahydrodipicolinate + H2O (R10147, EC 4.3.3.7). Catalysed by 4-hydroxy-tetrahydrodipicolinate synthase: CHR53_03130, CHR53_09795, CHR53_09970, dapA (CHR53_25715).
- 3-Hydroxypimeloyl-CoA <=> 3-Oxopimeloyl-CoA. 3-Hydroxypimeloyl-CoA + NAD+ <=> 3-Oxopimeloyl-CoA + NADH + H+ (R05305, EC 1.1.1.35). Catalysed by 3-hydroxyacyl-CoA dehydrogenase: CHR53_22815.
- 3-Oxopimeloyl-CoA <=> Glutaryl-CoA. 3-Oxopimeloyl-CoA + CoA <=> Glutaryl-CoA + Acetyl-CoA (R05586, EC 2.3.1.16). Catalysed by acetyl-CoA acyltransferase: CHR53_05830, CHR53_22810.
- Xanthine <=> Urate. Xanthine + NAD+ + H2O <=> Urate + NADH + H+ (R02103, EC 1.17.1.4). Catalysed by xanthine dehydrogenase molybdenum-binding subunit: CHR53_12915.
- (S)-Allantoin <=> Allantoate. (S)-Allantoin + H2O <=> Allantoate (R02425, EC 3.5.2.5). Catalysed by allantoinase: allB (CHR53_12945), CHR53_25550.
- Urea <=> HCO3- + Ammonia. Urea + 2 H2O <=> HCO3- + 2 Ammonia (R13420, EC 3.5.1.5). Catalysed by urease subunit alpha: ureC (CHR53_17490), ureC (CHR53_24950); urease subunit beta: CHR53_17495, CHR53_24955; urease subunit gamma: CHR53_17500, CHR53_24960.
- Ammonia <=> L-Glutamine. ATP + L-Glutamate + Ammonia <=> ADP + Orthophosphate + L-Glutamine (R00253, EC 6.3.1.2). Catalysed by glutamine synthetase: glnA (CHR53_10410).
- Allantoate <=> (S)-Ureidoglycine. Allantoate + H2O <=> (S)-Ureidoglycine + Ammonia + CO2 (R02423, EC 3.5.3.9). Catalysed by allantoate deiminase: CHR53_03860.
- Acrylic acid <=> Acrylamide. Acrylic acid + Ammonia <=> Acrylamide + H2O (R05551, EC 3.5.1.4). Catalysed by amidase: CHR53_05895, CHR53_06030, CHR53_12000, CHR53_16240.
- 3'-Phosphoadenylyl sulfate <=> Adenylyl sulfate. 3'-Phosphoadenylyl sulfate + H2O <=> Adenylyl sulfate + Orthophosphate (R00508, EC 3.1.3.7). Catalysed by bifunctional oligoribonuclease and PAP phosphatase NrnA: CHR53_21290.
- Sulfite <=> Sulfate. Sulfite + H2O + 2 Ferricytochrome c <=> Sulfate + 2 Ferrocytochrome c + 2 H+ (R00528, EC 1.8.2.1). Catalysed by sulfite dehydrogenase (cytochrome) subunit A: CHR53_13475.
- O-Succinyl-L-homoserine + Hydrogen sulfide <=> L-Homocysteine + Succinate (R01288, EC 2.5.1.48). Catalysed by cystathionine gamma-synthase: CHR53_22360.
- Hydrogen sulfide <=> Polysulfide. n Hydrogen sulfide + n Quinone <=> Polysulfide + n Hydroquinone (R10152, EC 1.8.5.4). Catalysed by sulfide:quinone oxidoreductase: CHR53_16215.
- Thiosulfate <=> Sulfite. Thiosulfate + Cyanide ion <=> Sulfite + Thiocyanate (R01931, EC 2.8.1.1). Catalysed by thiosulfate/3-mercaptopyruvate sulfurtransferase: CHR53_18510.
- Parapyruvate <=> Pyruvate. Parapyruvate <=> 2 Pyruvate (R00008, EC 4.1.3.17). Catalysed by 4-hydroxy-4-methyl-2-oxoglutarate aldolase: CHR53_12555.
- D-Glucose 1-phosphate <=> UDP-glucose. UTP + D-Glucose 1-phosphate <=> Diphosphate + UDP-glucose (R00289, EC 2.7.7.9). Catalysed by UTP--glucose-1-phosphate uridylyltransferase: galU (CHR53_11425), galU (CHR53_23585), galU (CHR53_23865), galU (CHR53_24285).
- UDP-glucose <=> UDP-glucuronate. UDP-glucose + H2O + 2 NAD+ <=> UDP-glucuronate + 2 NADH + 2 H+ (R00286, EC 1.1.1.22). Catalysed by UDPglucose 6-dehydrogenase: CHR53_03910, CHR53_23655, CHR53_24280.
- 4-Carboxy-4-hydroxy-2-oxoadipate <=> Pyruvate + Oxaloacetate. 4-Carboxy-4-hydroxy-2-oxoadipate <=> Oxaloacetate + Pyruvate (R00350, EC 4.1.3.17). Catalysed by 4-hydroxy-4-methyl-2-oxoglutarate aldolase: CHR53_12555.
- Ethanol <=> Acetaldehyde. Ethanol + NAD+ <=> Acetaldehyde + NADH + H+ (R00754, EC 1.1.1.1). Catalysed by S-(hydroxymethyl)glutathione dehydrogenase / alcohol dehydrogenase: CHR53_14465.
- D-Fructose 1-phosphate <=> Glycerone phosphate. D-Fructose 1-phosphate <=> Glycerone phosphate + D-Glyceraldehyde (R02568, EC 4.1.2.13). Catalysed by fructose-bisphosphate aldolase, class II: fba.
- alpha-D-Glucose <=> beta-D-Glucose (R01602, EC 5.1.3.3). Catalysed by aldose 1-epimerase: CHR53_03715.
- beta-D-Glucose <=> beta-D-Glucose 6-phosphate. ATP + beta-D-Glucose <=> ADP + beta-D-Glucose 6-phosphate (R01600, EC 2.7.1.2). Catalysed by glucokinase: CHR53_19805, CHR53_24040, CHR53_26065.
- alpha-D-Glucose <=> alpha-D-Glucose 6-phosphate. ATP + alpha-D-Glucose <=> ADP + alpha-D-Glucose 6-phosphate (R01786, EC 2.7.1.2). Catalysed by glucokinase: CHR53_19805, CHR53_24040, CHR53_26065.
- D-Glucose 1-phosphate <=> alpha-D-Glucose 6-phosphate (R00959, EC 5.4.2.2). Catalysed by phosphoglucomutase: CHR53_07565.
- Butanal <=> Butanoyl-CoA. Butanal + CoA + NAD+ <=> Butanoyl-CoA + NADH + H+ (R01172, EC 1.2.1.10). Catalysed by acetaldehyde dehydrogenase (acetylating): CHR53_16755, CHR53_16875.
- Butanoyl-CoA <=> Crotonoyl-CoA. Butanoyl-CoA + FAD <=> FADH2 + Crotonoyl-CoA (R01175, EC 1.3.8.1). Catalysed by butyryl-CoA dehydrogenase: CHR53_27210.
- Benzoyl phosphate <=> Benzoate. Benzoyl phosphate + H2O <=> Benzoate + Orthophosphate (R01421, EC 3.6.1.7). Catalysed by acylphosphatase: CHR53_15130.
- D-Glucuronate <=> D-Fructuronate (R01482, EC 5.3.1.12). Catalysed by glucuronate isomerase: CHR53_07460.
- L-Homoserine <=> O-Phospho-L-homoserine. ATP + L-Homoserine <=> ADP + O-Phospho-L-homoserine (R01771, EC 2.7.1.39). Catalysed by homoserine kinase: CHR53_22095.
- O-Phospho-L-homoserine <=> L-Threonine. O-Phospho-L-homoserine + H2O <=> L-Threonine + Orthophosphate (R01466, EC 4.2.3.1). Catalysed by threonine synthase: CHR53_13770, CHR53_22100.
- L-Threonine <=> Glycine. L-Threonine <=> Glycine + Acetaldehyde (R00751, EC 4.1.2.48). Catalysed by threonine aldolase: CHR53_11750.
- L-Homoserine <=> L-Aspartate 4-semialdehyde. L-Homoserine + NAD+ <=> L-Aspartate 4-semialdehyde + NADH + H+ (R01773, EC 1.1.1.3). Catalysed by homoserine dehydrogenase: CHR53_06610, CHR53_22105.
- L-Homoserine <=> L-Aspartate 4-semialdehyde. L-Homoserine + NADP+ <=> L-Aspartate 4-semialdehyde + NADPH + H+ (R01775, EC 1.1.1.3). Catalysed by homoserine dehydrogenase: CHR53_06610, CHR53_22105.
- L-Homoserine <=> O-Succinyl-L-homoserine. Succinyl-CoA + L-Homoserine <=> CoA + O-Succinyl-L-homoserine (R01777, EC 2.3.1.46). Catalysed by homoserine O-succinyltransferase/O-acetyltransferase: CHR53_18445.
- L-Rhamnulose <=> L-Rhamnulose 1-phosphate. ATP + L-Rhamnulose <=> ADP + L-Rhamnulose 1-phosphate (R03014, EC 2.7.1.5). Catalysed by rhamnulokinase: CHR53_22230.
- (S)-Lactaldehyde <=> (S)-Lactate. (S)-Lactaldehyde + NAD+ + H2O <=> (S)-Lactate + NADH + H+ (R01446, EC 1.2.1.22). Catalysed by lactaldehyde dehydrogenase / glycolaldehyde dehydrogenase: CHR53_13070.
- (S)-Lactate <=> Pyruvate. (S)-Lactate + NAD+ <=> Pyruvate + NADH + H+ (R00703, EC 1.1.1.27). Catalysed by L-lactate dehydrogenase: CHR53_04725, CHR53_19830.
- 4-Hydroxyphenylacetate <=> 3,4-Dihydroxyphenylacetate. 4-Hydroxyphenylacetate + Oxygen + NADH + H+ <=> 3,4-Dihydroxyphenylacetate + NAD+ + H2O (R02698, EC 1.14.14.9). Catalysed by 4-hydroxyphenylacetate 3-monooxygenase: CHR53_04775, hpaB (CHR53_09955), hpaB (CHR53_10175), CHR53_16415.
- N-Succinyl-LL-2,6-diaminoheptanedioate <=> LL-2,6-Diaminoheptanedioate. N-Succinyl-LL-2,6-diaminoheptanedioate + H2O <=> Succinate + LL-2,6-Diaminoheptanedioate (R02734, EC 3.5.1.18). Catalysed by succinyl-diaminopimelate desuccinylase: CHR53_13010, CHR53_21565, CHR53_25885.
- LL-2,6-Diaminoheptanedioate <=> meso-2,6-Diaminoheptanedioate (R02735, EC 5.1.1.7). Catalysed by diaminopimelate epimerase: CHR53_18090.
- meso-2,6-Diaminoheptanedioate <=> L-Lysine. meso-2,6-Diaminoheptanedioate <=> L-Lysine + CO2 (R00451, EC 4.1.1.20). Catalysed by diaminopimelate decarboxylase: lysA (CHR53_19160), CHR53_22300.
- L-Fucose <=> L-Fuculose (R03163, EC 5.3.1.25, 5.3.1.3). Catalysed by L-fucose/D-arabinose isomerase: CHR53_22225.
- L-Fuculose 1-phosphate <=> (S)-Lactaldehyde + Glycerone phosphate. L-Fuculose 1-phosphate <=> Glycerone phosphate + (S)-Lactaldehyde (R02262, EC 4.1.2.17). Catalysed by L-fuculose-phosphate aldolase: CHR53_22235.
- D-Allose 6-phosphate <=> D-Allulose 6-phosphate (R09030, EC 5.3.1.6). Catalysed by ribose 5-phosphate isomerase B: rpiB.
- 3-Hydroxy-3-(4-methylpent-3-en-1-yl)glutaryl-CoA <=> 7-Methyl-3-oxo-6-octenoyl-CoA. 3-Hydroxy-3-(4-methylpent-3-en-1-yl)glutaryl-CoA <=> 7-Methyl-3-oxo-6-octenoyl-CoA + Acetate (R08090, EC 4.1.3.4). Catalysed by hydroxymethylglutaryl-CoA lyase: CHR53_19265.
- 7-Methyl-3-oxo-6-octenoyl-CoA <=> 5-Methylhex-4-enoyl-CoA + Acetyl-CoA. 7-Methyl-3-oxo-6-octenoyl-CoA + CoA <=> 5-Methylhex-4-enoyl-CoA + Acetyl-CoA (R08091, EC 2.3.1.16). Catalysed by acetyl-CoA acyltransferase: CHR53_05830, CHR53_22810.
- (2E)-5-Methylhexa-2,4-dienoyl-CoA <=> 3-Hydroxy-5-methylhex-4-enoyl-CoA. (2E)-5-Methylhexa-2,4-dienoyl-CoA + H2O <=> 3-Hydroxy-5-methylhex-4-enoyl-CoA (R08093, EC 4.2.1.17). Catalysed by enoyl-CoA hydratase: CHR53_20310.
- 5-Methyl-3-oxo-4-hexenoyl-CoA <=> 3-Methylcrotonyl-CoA. 5-Methyl-3-oxo-4-hexenoyl-CoA + CoA <=> 3-Methylcrotonyl-CoA + Acetyl-CoA (R08095, EC 2.3.1.16). Catalysed by acetyl-CoA acyltransferase: CHR53_05830, CHR53_22810.
- 2-Aminoethylphosphonate <=> Phosphonoacetaldehyde. 2-Aminoethylphosphonate + Pyruvate <=> Phosphonoacetaldehyde + L-Alanine (R04152, EC 2.6.1.37). Catalysed by 2-aminoethylphosphonate-pyruvate transaminase: phnW (CHR53_02230), phnW (CHR53_16905).
- O-Phospho-L-serine <=> 3-Phosphonooxypyruvate. O-Phospho-L-serine + 2-Oxoglutarate <=> 3-Phosphonooxypyruvate + L-Glutamate (R04173, EC 2.6.1.52). Catalysed by phosphoserine aminotransferase: CHR53_22090.
- 2,3,4,5-Tetrahydrodipicolinate <=> (2S,4S)-4-Hydroxy-2,3,4,5-tetrahydrodipicolinate. 2,3,4,5-Tetrahydrodipicolinate + NAD+ + H2O <=> (2S,4S)-4-Hydroxy-2,3,4,5-tetrahydrodipicolinate + NADH + H+ (R04198, EC 1.17.1.8). Catalysed by 4-hydroxy-tetrahydrodipicolinate reductase: CHR53_18750.
- 2,3,4,5-Tetrahydrodipicolinate <=> (2S,4S)-4-Hydroxy-2,3,4,5-tetrahydrodipicolinate. 2,3,4,5-Tetrahydrodipicolinate + NADP+ + H2O <=> (2S,4S)-4-Hydroxy-2,3,4,5-tetrahydrodipicolinate + NADPH + H+ (R04199, EC 1.17.1.8). Catalysed by 4-hydroxy-tetrahydrodipicolinate reductase: CHR53_18750.
- N-Succinyl-LL-2,6-diaminoheptanedioate <=> N-Succinyl-2-L-amino-6-oxoheptanedioate. N-Succinyl-LL-2,6-diaminoheptanedioate + 2-Oxoglutarate <=> N-Succinyl-2-L-amino-6-oxoheptanedioate + L-Glutamate (R04475, EC 2.6.1.17). Catalysed by acetylornithine/N-succinyldiaminopimelate aminotransferase: CHR53_06565.
- 3-Sulfocatechol <=> 2-Hydroxymuconate. 3-Sulfocatechol + Oxygen + H2O <=> 2-Hydroxymuconate + Sulfite (R07795, EC 1.13.11.2). Catalysed by catechol 2,3-dioxygenase: CHR53_24010.
- Chloroacetaldehyde <=> Chloroacetic acid. Chloroacetaldehyde + NAD+ + H2O <=> Chloroacetic acid + NADH + H+ (R05286, EC 1.2.1.3). Catalysed by aldehyde dehydrogenase (NAD+): CHR53_13120, CHR53_13760, CHR53_16380, CHR53_20300.
- Chloroacetic acid <=> Glycolate. Chloroacetic acid + H2O <=> Glycolate + Hydrochloric acid (R05287, EC 3.8.1.2). Catalysed by 2-haloacid dehalogenase: CHR53_05005.
- trans-3-Chloro-2-propene-1-ol <=> trans-3-Chloroallyl aldehyde. trans-3-Chloro-2-propene-1-ol + NAD+ <=> trans-3-Chloroallyl aldehyde + NADH + H+ (R05233, EC 1.1.1.1). Catalysed by S-(hydroxymethyl)glutathione dehydrogenase / alcohol dehydrogenase: CHR53_14465.
- trans-3-Chloroallyl aldehyde <=> trans-3-Chloroacrylic acid. trans-3-Chloroallyl aldehyde + H2O <=> trans-3-Chloroacrylic acid + 2 H+ (R05237, EC 1.2.1.3). Catalysed by aldehyde dehydrogenase (NAD+): CHR53_13120, CHR53_13760, CHR53_16380, CHR53_20300.
- cis-3-Chloro-2-propene-1-ol <=> cis-3-Chloroallyl aldehyde. cis-3-Chloro-2-propene-1-ol + NAD+ <=> cis-3-Chloroallyl aldehyde + NADH + H+ (R05234, EC 1.1.1.1). Catalysed by S-(hydroxymethyl)glutathione dehydrogenase / alcohol dehydrogenase: CHR53_14465.
- cis-3-Chloroallyl aldehyde <=> cis-3-Chloroacrylic acid. cis-3-Chloroallyl aldehyde + H2O <=> cis-3-Chloroacrylic acid + 2 H+ (R05238, EC 1.2.1.3). Catalysed by aldehyde dehydrogenase (NAD+): CHR53_13120, CHR53_13760, CHR53_16380, CHR53_20300.
- 3-Vinylcatechol <=> 2-Hydroxy-6-oxoocta-2,4,7-trienoate. 3-Vinylcatechol + Oxygen <=> 2-Hydroxy-6-oxoocta-2,4,7-trienoate (R05404, EC 1.13.11.2). Catalysed by catechol 2,3-dioxygenase: CHR53_24010.
- Benzoylacetyl-CoA <=> Benzoyl-CoA. Benzoylacetyl-CoA + CoA <=> Benzoyl-CoA + Acetyl-CoA (R05506, EC 2.3.1.16). Catalysed by acetyl-CoA acyltransferase: CHR53_05830, CHR53_22810.
- 4-Chlorocatechol <=> 5-Chloro-2-hydroxymuconic semialdehyde. 4-Chlorocatechol + Oxygen <=> 5-Chloro-2-hydroxymuconic semialdehyde (R05406, EC 1.13.11.2). Catalysed by catechol 2,3-dioxygenase: CHR53_24010.
- Lactoyl-CoA <=> (S)-Lactate. Lactoyl-CoA + Acetate <=> (S)-Lactate + Acetyl-CoA (R05508, EC 2.8.3.1). Catalysed by propionate CoA-transferase: CHR53_26275, CHR53_26285, CHR53_26320.
- 1-Hydroxymethylnaphthalene <=> 1-Naphthaldehyde. 1-Hydroxymethylnaphthalene + NAD+ <=> 1-Naphthaldehyde + NADH + H+ (R06917, EC 1.1.1.1). Catalysed by S-(hydroxymethyl)glutathione dehydrogenase / alcohol dehydrogenase: CHR53_14465.
- (2-Naphthyl)methanol <=> 2-Naphthaldehyde. (2-Naphthyl)methanol + NAD+ <=> 2-Naphthaldehyde + NADH + H+ (R06927, EC 1.1.1.1). Catalysed by S-(hydroxymethyl)glutathione dehydrogenase / alcohol dehydrogenase: CHR53_14465.
- 2-Phenylacetamide <=> Phenylacetic acid. 2-Phenylacetamide + H2O <=> Phenylacetic acid + Ammonia (R02540, EC 3.5.1.4). Catalysed by amidase: CHR53_05895, CHR53_06030, CHR53_12000, CHR53_16240.
- 3-Hydroxy-5-oxohexanoate <=> 3-Hydroxy-5-oxohexanoyl-CoA. 3-Hydroxy-5-oxohexanoate + Acetyl-CoA <=> 3-Hydroxy-5-oxohexanoyl-CoA + Acetate (R07832, EC 2.8.3.8). Catalysed by acetate CoA/acetoacetate CoA-transferase alpha subunit: CHR53_18225; acetate CoA/acetoacetate CoA-transferase beta subunit: CHR53_18220.
- Benzamide <=> Benzoate. Benzamide + H2O <=> Benzoate + Ammonia (R05590, EC 3.5.1.4). Catalysed by amidase: CHR53_05895, CHR53_06030, CHR53_12000, CHR53_16240.
- 2,4-Diamino-6-nitrotoluene <=> 2,4-Diamino-6-hydroxylaminotoluene (R08034, EC 1.2.7.1). Catalysed by pyruvate ferredoxin oxidoreductase alpha subunit: CHR53_08635; pyruvate ferredoxin oxidoreductase gamma subunit: CHR53_08630.
- 3,24-Dioxocholest-4-en-26-oyl-CoA <=> 3-Oxochol-4-en-24-oyl-CoA. 3,24-Dioxocholest-4-en-26-oyl-CoA + CoA <=> 3-Oxochol-4-en-24-oyl-CoA + Propanoyl-CoA (R13467, EC 2.3.1.16). Catalysed by acetyl-CoA acyltransferase: CHR53_05830, CHR53_22810.
- 3,22-Dioxochol-4-en-24-oyl-CoA <=> 3-Oxopregnene-20-carboxyl-CoA. 3,22-Dioxochol-4-en-24-oyl-CoA + CoA <=> 3-Oxopregnene-20-carboxyl-CoA + Acetyl-CoA (R13471, EC 2.3.1.16). Catalysed by acetyl-CoA acyltransferase: CHR53_05830, CHR53_22810.
- 3-[(3aS,4S,5R,7aS)-5-Hydroxy-7a-methyl-1-oxooctahydro-1H-inden-4-yl]-3-oxopropanoyl-CoA <=> (3aS,4S,5R,7aS)-5-Hydroxy-7a-methyl-1-oxooctahydro-1H-indene-4-carboxyl-CoA + Acetyl-CoA. 3-[(3aS,4S,5R,7aS)-5-Hydroxy-7a-methyl-1-oxooctahydro-1H-inden-4-yl]-3-oxopropanoyl-CoA + CoA <=> (3aS,4S,5R,7aS)-5-Hydroxy-7a-methyl-1-oxooctahydro-1H-indene-4-carboxyl-CoA + Acetyl-CoA (R13479, EC 2.3.1.16). Catalysed by acetyl-CoA acyltransferase: CHR53_05830, CHR53_22810.
- 9-Carboxy-6-methyl-3,7-dioxononanoyl-CoA <=> 7-Carboxy-4-methyl-5-oxoheptanoyl-CoA. 9-Carboxy-6-methyl-3,7-dioxononanoyl-CoA + CoA <=> 7-Carboxy-4-methyl-5-oxoheptanoyl-CoA + Acetyl-CoA (R13483, EC 2.3.1.16). Catalysed by acetyl-CoA acyltransferase: CHR53_05830, CHR53_22810.
- Guanidine <=> Carboxyguanidine. ATP + Guanidine + HCO3- <=> ADP + Orthophosphate + Carboxyguanidine (R13626, EC 6.3.4.26). Catalysed by urea/guanidine carboxylase: CHR53_17205.

## Other genes on the map
- CHR53_22265: fucose isomerase [K02431; EC 5.1.3.29]

## Modules complete in this genome
- Formaldehyde assimilation, ribulose monophosphate pathway (M00345)
- Pentose phosphate pathway (Pentose phosphate cycle) (M00004)
- Pentose phosphate pathway, oxidative phase, glucose-6P => ribulose-5P (M00006)
- Pentose phosphate pathway, non-oxidative phase, fructose-6P => ribose-5P (M00007)
- Assimilatory sulfate reduction, sulfate => H2S (M00176)
- Dissimilatory nitrate reduction, nitrate => ammonia (M00530)
- Phosphate acetyltransferase-acetate kinase pathway, acetyl-CoA => acetate (M00579)
- Pentose phosphate pathway, archaea, fructose-6P => ribose-5P (M00580)
